# Cardiolipin Biosynthesis CL(i-12:0/i-22:0/i-17:0/i-21:0) (SMP0054506, PW055414)

Organism: Homo sapiens
Category: Disease

## Reactions
1. NADH + Dihydroxyacetone phosphate + Hydrogen Ion => NAD + Glycerol 3-phosphate; enzyme: Glycerol-3-phosphate dehydrogenase [NAD(+)], cytoplasmic (GPD1)
2. Isododecanoyl-CoA + Glycerol 3-phosphate => Coenzyme A + LPA(i-12:0/0:0); enzyme: Glycerol-3-phosphate acyltransferase 1, mitochondrial (GPAM)
3. LPA(i-12:0/0:0) + Isodocosanoyl-CoA => Coenzyme A + PA(i-12:0/i-22:0); enzyme: 1-acyl-sn-glycerol-3-phosphate acyltransferase epsilon (AGPAT5)
4. PA(i-12:0/i-22:0) + Cytidine triphosphate => CDP-DG(i-12:0/i-22:0) + Pyrophosphate; enzyme: Phosphatidate cytidylyltransferase 2 (CDS2); EC 2.7.7.41
5. CDP-DG(i-12:0/i-22:0) + Glycerol 3-phosphate => Cytidine monophosphate + PGP(i-12:0/i-22:0); enzyme: CDP-diacylglycerol--glycerol-3-phosphate 3-phosphatidyltransferase, mitochondrial (PGS1); EC 2.7.8.5
6. Water + PGP(i-12:0/i-22:0) => PG(i-12:0/i-22:0) + Phosphate; enzyme: Phosphatidylglycerophosphatase and protein-tyrosine phosphatase 1 (PTPMT1)
7. PG(i-12:0/i-22:0) + CDP-DG(i-17:0/i-21:0) => Cytidine monophosphate + CL(i-12:0/i-22:0/i-17:0/i-21:0); enzyme: Cardiolipin synthase (CRLS1)

## Linked pathways
Glycolysis via Dihydroxyacetone phosphate

## Proteins
Phosphatidate cytidylyltransferase 2 (CDS2, O95674); Cardiolipin synthase (CRLS1, Q9UJA2); CDP-diacylglycerol--glycerol-3-phosphate 3-phosphatidyltransferase, mitochondrial (PGS1, Q32NB8); Glycerol-3-phosphate acyltransferase 1, mitochondrial (GPAM, Q9HCL2); Glycerol-3-phosphate dehydrogenase [NAD(+)], cytoplasmic (GPD1, P21695); Phosphatidylglycerophosphatase and protein-tyrosine phosphatase 1 (PTPMT1, Q8WUK0); 1-acyl-sn-glycerol-3-phosphate acyltransferase epsilon (AGPAT5, Q9NUQ2)

## Metabolites
CDP-DG(i-12:0/i-22:0); CDP-DG(i-17:0/i-21:0); CL(i-12:0/i-22:0/i-17:0/i-21:0); Coenzyme A; Cytidine monophosphate; Cytidine triphosphate; Dihydroxyacetone phosphate; Glycerol 3-phosphate; Hydrogen Ion; Isodocosanoyl-CoA; Isododecanoyl-CoA; LPA(i-12:0/0:0); NAD; NADH; PA(i-12:0/i-22:0); PG(i-12:0/i-22:0); PGP(i-12:0/i-22:0); Phosphate; Pyrophosphate; Water

## Description
Cardiolipin (CL) is an important component of the inner mitochondrial membrane where it constitutes about 20% of the total lipid composition. It is essential for the optimal function of numerous enzymes that are involved in mitochondrial energy metabolism. (Wikipedia) Cardiolipin biosynthesis occurs mainly in the mitochondria, but there also exists an alternative synthesis route for CDP-diacylglycerol that takes place in the endoplasmic reticulum. This second route may supplement this pathway. All membrane-localized enzymes are coloured dark green in the image. First, dihydroxyacetone phosphate (or glycerone phosphate) from glycolysis is used by the cytosolic enzyme glycerol-3-phosphate dehydrogenase [NAD(+)] to synthesize sn-glycerol 3-phosphate. Second, the mitochondrial outer membrane enzyme glycerol-3-phosphate acyltransferase esterifies an acyl-group to the sn-1 position of sn-glycerol 3-phosphate to form 1-acyl-sn-glycerol 3-phosphate (lysophosphatidic acid or LPA). Third, the enzyme 1-acyl-sn-glycerol-3-phosphate acyltransferase converts LPA into phosphatidic acid (PA or 1,2-diacyl-sn-glycerol 3-phosphate) by esterifying an acyl-group to the sn-2 position of the glycerol backbone. PA is then transferred to the inner mitochondrial membrane to continue cardiolipin synthesis. Fourth, magnesium-dependent phosphatidate cytidylyltransferase catalyzes the conversion of PA into CDP-diacylglycerol. Fifth, CDP-diacylglycerol--glycerol-3-phosphate 3-phosphatidyltransferase synthesizes phosphatidylglycerophosphate (PGP). Sixth, phosphatidylglycerophosphatase and protein-tyrosine phosphatase dephosphorylates PGP to form phosphatidylglycerol (PG). Last, cardiolipin synthase catalyzes the synthesis of cardiolipin by transferring a phosphatidyl group from a second CDP-diacylglycerol to PG. It requires a divalent metal cation cofactor. Newly synthesized cardiolipins undergo remodeling, a process carried out by the enzyme tafazzin. A mutated tafazzin gene disrupts this post-synthetic remodeling and causes Barth syndrome (BTHS), an X-linked human disease (PMID: 16973164). BTHS patients seem to lack acyl specificity and consequently, many potential cardiolipin species can exist (PMID: 16226238).

## References
PMID 16678169, PMID 21173190, PMID 22409430, PMID 18238778, PMID 16460752, PMID 24549054, PMID 7772607, PMID 14702039, PMID 17974005